Glutathione metabolism in Salmonella paratyphi B (strain ATCC BAA-1250 / SPB7)
Subsystem of Path2Models BMID000000142156, a genome-scale metabolic model of Salmonella paratyphi B (strain ATCC BAA-1250 / SPB7). It holds 22 reactions and 30 genes.
The model assigns no subsystems; reactions are grouped by the KEGG pathway of their KEGG reaction, so a group may be only a fragment of its pathway. Arrows are two-way because the pipeline did not curate directions.

- H(+) + 6-O-phosphono-D-glucono-1,5-lactone + NADPH <-> NADP(+) + beta-D-glucose 6-phosphate(2-) in the intracellular. D-glucose-6-phosphate:NADP+ 1-oxidoreductase (EC 1.1.1.49), encoded by SPAB_01282 or MetaCyc_GH9O_1280_MONOMER.
- CO(2) + D-ribulose 5-phosphate(2-) + NADPH <-> 6-phosphonatooxy-D-gluconate + NADP(+) in the intracellular. 6-phospho-D-gluconate:NADP+ 2-oxidoreductase (decarboxylating) (EC 1.1.1.-, 1.1.1.44), encoded by SPAB_00951 or MetaCyc_GH9O_949_MONOMER.
- CO(2) + 2-oxoglutarate + NADPH <-> NADP(+) + isocitrate(3-) in the intracellular. Isocitrate:NADP+ oxidoreductase (decarboxylating) (EC 1.1.1.42), encoded by SPAB_02276.
- H(+) + glutathione disulfide(2-) + NADPH <-> NADP(+) + 2 glutathione in the intracellular. glutathione:NADP+ oxidoreductase (EC 1.6.4.2, 1.8.1.7), encoded by SPAB_04466 or MetaCyc_GH9O_4455_MONOMER.
- hydrogen peroxide + 2 glutathione <-> glutathione disulfide(2-) + 2 H2O in the intracellular. glutathione:hydrogen-peroxide oxidoreductase (EC 1.11.1.9), encoded by SPAB_01996 or MetaCyc_GH9O_1993_MONOMER.
- lipid + glutathione disulfide(2-) + 2 H2O <-> alkyl hydroperoxide + 2 glutathione in the intracellular. glutathione:lipid-hydroperoxide oxidoreductase (EC 1.11.1.12), encoded by MetaCyc_GH9O_1993_MONOMER.
- H(+) + glutathione + ADP + phosphate <-> glycine + ATP + L-gamma-glutamyl-L-cysteinate(1-) in the intracellular. gamma-L-glutamyl-L-cysteine:glycine ligase (ADP-forming) (EC 6.3.2.3), encoded by SPAB_03860 or MetaCyc_GH9O_3850_MONOMER.
- H(+) + L-gamma-glutamyl-L-cysteinate(1-) + ADP + phosphate <-> ATP + L-cysteine zwitterion + L-glutamate in the intracellular. L-glutamate:L-cysteine gamma-ligase (ADP-forming) (EC 6.3.2.2), encoded by SPAB_03503 or MetaCyc_GH9O_3495_MONOMER.
- H2O + L-cysteinylglycine <-> glycine + L-cysteine zwitterion in the intracellular. L-cysteinylglycine dipeptidase (EC 3.4.11.1, 3.4.11.2, 3.4.11.23, 3.4.13.-, 3.4.13.18, 3.4.13.3), encoded by SPAB_02502 or SPAB_05635 or SPAB_00398 or SPAB_03286 or MetaCyc_GH9O_3279_MONOMER.
- H2O + R-S-Cysteinylglycine <-> S-alkyl-L-cysteine + glycine in the intracellular. R04951 (EC 3.4.11.1, 3.4.11.2, 3.4.11.23, 3.4.13.-), encoded by SPAB_02502 or SPAB_05635 or SPAB_00398 or SPAB_03286.
- H2O + R-S-Glutathione <-> H(+) + R-S-Cysteinylglycine + L-glutamate in the intracellular. (5-Glutamyl)-peptide:amino-acid 5-glutamyltransferase (EC 2.3.2.2), encoded by SPAB_04412.
- H2O + glutathione <-> L-cysteinylglycine + L-glutamate in the intracellular. glutathione gamma-glutamylaminopeptidase (EC 2.3.2.2, 3.4.11.4, 3.4.19.13), encoded by SPAB_04412.
- H(+) + an L-amino acid + glutathione <-> 5-L-glutamyl amino acid + L-cysteinylglycine in the intracellular. glutathione:L-amino-acid 5-glutamyltransferase (EC 2.3.2.2), encoded by SPAB_04412 or MetaCyc_GH9O_4401_MONOMER.
- H(+) + an L-amino acid + 5-oxo-L-prolinate <-> 5-L-glutamyl amino acid in the intracellular. (5-L-Glutamyl)-L-amino-acid 5-glutamyltransferase (cyclizing) (EC 2.3.2.4), no gene assigned.
- 2 H2O + ATP + 5-oxo-L-prolinate <-> H(+) + ADP + L-glutamate + phosphate in the intracellular. 5-oxo-L-proline amidohydrolase (ATP-hydrolysing) (EC 3.5.2.9), no gene assigned.
- hexyl group + R-S-Glutathione <-> glutathione + RX in the intracellular. RX:glutathione R-transferase (EC 2.5.1.18), encoded by SPAB_01870 or SPAB_05259.
- H(+) + glutathionylspermidinium(2+) + ADP + phosphate <-> spermidine(3+) + ATP + glutathione in the intracellular. gamma-L-glutamyl-L-cysteinyl-glycine:spermidine ligase (ADP-forming) (EC 6.3.1.8, 6.3.1.9), encoded by SPAB_03921 or MetaCyc_GH9O_3911_MONOMER.
- spermidine(3+) + glutathione <-> glutathionylspermidinium(2+) + H2O in the intracellular. gamma-L-glutamyl-L-cysteinyl-glycine:spermidine amidase (EC 3.5.1.-, 3.5.1.78), encoded by SPAB_03921 or MetaCyc_GH9O_3911_MONOMER.
- H(+) + spermidine(3+) + 5'-S-methyl-5'-thioadenosine <-> putrescine + S-adenosylmethioninaminium in the intracellular. S-adenosylmethioninamine:putrescine 3-aminopropyltransferase (EC 2.5.1.16), encoded by SPAB_00205 or MetaCyc_GH9O_204_MONOMER.
- H(+) + 5'-S-methyl-5'-thioadenosine + spermine(4+) <-> spermidine(3+) + S-adenosylmethioninaminium in the intracellular. S-adenosylmethioninamine:spermidine 3-aminopropyltransferase (EC 2.5.1.16, 2.5.1.22), encoded by SPAB_00205.
- H(+) + 5'-S-methyl-5'-thioadenosine + aminopropylcadaverine <-> S-adenosylmethioninaminium + cadaverine in the intracellular. S-adenosylmethioninamine:cadaverine 3-aminopropyltransferase (EC 2.5.1.16), encoded by SPAB_00205.
- H(+) + L-ornithinium(1+) <-> putrescine + CO(2) in the intracellular. L-ornithine carboxy-lyase (putrescine-forming) (EC 4.1.1.17), encoded by SPAB_02837 or SPAB_03882 or MetaCyc_GH9O_2833_MONOMER or MetaCyc_GH9O_3872_MONOMER.